CoA synthesis in Enterococcus faecium EnGen0323
Subsystem of AGORA2 Enterococcus faecium EnGen0323, a genome-scale metabolic model of Enterococcus faecium EnGen0323, version 2.01. It holds 12 reactions and 13 genes.

1. acyl-carrier protein synthase, EC 2.7.8.7
   apoprotein + CoA => acyl carrier protein + H+ + adenosine 3,5-bismonophosphate(4-)  (cytosol)
   Genes: UKO_RS04965
   MetaNetX MNXR81542

2. ATP:Pantothenate 4-Phosphotransferase, EC 2.7.1.33
   ATP + pantetheine <=> ADP + H+ + Pantetheine 4-phosphate  (cytosol)
   Genes: 1158651.3.53_7.peg
   MetaNetX MNXR5843

3. Phosphopantetheine Adenylyltransferase (Ec 2.7.7.3)
   ATP + H+ + Pantetheine 4-phosphate => Dephospho-CoA + Diphosphate  (cytosol)
   Genes: 1158651.3.1430_15.peg
   MetaNetX MNXR4514

4. Dephospho Coenzyme A Kinase, EC 2.7.1.24
   ATP + Dephospho-CoA => ADP + CoA + H+  (cytosol)
   Genes: 1158651.3.1100_12.peg
   Rhea 18248; KEGG R00130; MetaNetX MNXR97762

5. 2 dehydropantoate formaldehyde lyase 3 methyl 2 oxobutanoate forming
   2-Dehydropantoate <=> 3-methyl-2-oxobutanoate + formaldehyde  (cytosol)
   Genes: UKO_RS18205
   MetaNetX MNXR7147

6. 3-methyl-2-oxobutanoate hydroxymethyltransferase, EC 2.1.2.11
   3-methyl-2-oxobutanoate + H2O + 5,10-Methylenetetrahydrofolate => 2-Dehydropantoate + 5,6,7,8-Tetrahydrofolate  (cytosol)
   Genes: 1158651.3.2816.peg
   MetaNetX MNXR3626

7. 2-dehydropantoate 2-reductase, EC 1.1.1.169
   2-Dehydropantoate + H+ + NADPH => NADP+ + (R)-Pantoate  (cytosol)
   Genes: 1158651.3.1984.peg or 1158651.3.654.peg

8. pantothenate synthase, EC 6.3.2.1
   beta-alanine + ATP + (R)-Pantoate => AMP + H+ + (R)-Pantothenate + Diphosphate  (cytosol)
   Genes: 1158651.3.2815.peg
   MetaNetX MNXR4088

9. Pantothenate Kinase, EC 2.7.1.33
   ATP + (R)-Pantothenate => D-4-Phosphopantothenate + ADP + H+  (cytosol)
   Genes: 1158651.3.53_7.peg
   Rhea 16376; KEGG R03018; MetaNetX MNXR103050

10. Phosphopantothenate-Cysteine Ligase, EC 6.3.2.-, 6.3.2.5
   D-4-Phosphopantothenate + ATP + L-cysteine => N-((R)-4-Phosphopantothenoyl)-L-cysteine + AMP + H+ + Diphosphate  (cytosol)
   Genes: UKO_RS06515 or UKO_RS06520
   Rhea 25159; KEGG R04230; MetaNetX MNXR103120

11. Phosphopantothenoylcysteine Decarboxylase, EC 4.1.1.36
   N-((R)-4-Phosphopantothenoyl)-L-cysteine + H+ => CO2 + Pantetheine 4-phosphate  (cytosol)
   Genes: 1158651.3.1943.peg
   Rhea 16796; KEGG R03269; MetaNetX MNXR103098

12. (R)-4-Phosphopantothenate:L-Cysteine Ligase Ec:6.3.2.5
   D-4-Phosphopantothenate + CTP + L-cysteine => N-((R)-4-Phosphopantothenoyl)-L-cysteine + CMP + H+ + Diphosphate  (cytosol)
   Genes: 1158651.3.1942.peg
   MetaNetX MNXR4400